One subsystem of SRR9220300.asm1 (Gibbons-Lab/2021_microbiome_course_data), a genome-scale metabolic model of an organism or community that the file does not name: 9 reactions and 5 genes.
The model file names no subsystems; reactions are grouped by the subsystem or pathway that their identifiers have in BiGG, VMH, KEGG or MetaCyc, so a group may be only a fragment of its pathway.

1. Aldehyde dehydrogenase  propanal  NAD
   H2O + NAD+ + Propanal => 2 H+ + NADH + Propionate (n-C3:0)  (cytosol)
   Genes: k141_73_131

2. Aldehyde dehydrogenase  aminoacetaldehyde  NAD
   Aminoacetaldehyde C2H5NO + H2O + NAD+ => Glycine + 2 H+ + NADH  (cytosol)
   Genes: k141_73_131

3. Aldehyde dehydrogenase  methylmalonate semialdehyde  NAD
   H2O + S Methylmalonate semialdehyde + NAD+ => 2 H+ + Methylmalonate + NADH  (cytosol)
   Genes: k141_73_131

4. Aldehyde dehydrogenase  hexanal  NAD, EC 1.2.1.3, 1.2.1.36, 1.2.1.48, 1.2.1.5
   H2O + Hexanal + NAD+ => 2 H+ + Hexanoate (n-C6:0) + NADH  (cytosol)
   Genes: k141_73_131

5. Arabinose reductase, EC 1.1.1.2, 1.1.1.21
   L-Arabinose + H+ + NADPH <=> L Arabinitol + NADP+  (cytosol)
   Genes: k141_54_1

6. Alpha N arabinofuranosidase
   Alpha L Arabinan + 3 H2O => 3 L-Arabinose  (extracellular space)
   Genes: k141_22_34

7. Methyl cis aconitase
   2-Methylcitrate <=> Methylisocitrate  (cytosol)

8. Maltodextrin glucosidase  dextrin
   Dextrin + 2 H2O => 2 D-Glucose  (cytosol)
   Genes: k141_14_21

9. Tartrate decarboxylase, EC 4.1.1.73
   H+ + L-tartrate => CO2 + (R)-Glycerate  (cytosol)
   Genes: k141_63_51

Genes: k141_73_131, k141_54_1, k141_22_34, k141_14_21, k141_63_51

Subsystem: Carbohydrates and related molecules